SRR9205603.asm1 (Gibbons-Lab/2021_microbiome_course_data): Nicotinate and nicotinamide metabolism
Organism: an organism or community that the file does not name
3 reactions and 3 genes.
The model file names no subsystems; reactions are grouped by the subsystem or pathway that their identifiers have in BiGG, VMH, KEGG or MetaCyc, so a group may be only a fragment of its pathway.

reaction | equation | compartment | EC | gene rule | PMID
ASPO2: L-aspartate oxidase | L-Aspartate + NAD+ -> 2 H+ + Iminoaspartate + NADH | cytosol | 1.4.1.21 | k141_76_29 or k141_94_5 | -
ASPO2y: L-aspartate oxidase | L-Aspartate + NADP+ -> 2 H+ + Iminoaspartate + NADPH | cytosol | 1.4.1.21 | k141_76_29 or k141_94_5 | -
NAPRT: NAPRTase (rev) | H+ + Nicotinate + 5-Phospho-alpha-D-ribose 1-diphosphate <-> Nicotinate D-ribonucleotide + Diphosphate | cytosol | 2.4.2.11 | k141_51_11 | -

Genes: k141_76_29, k141_94_5, k141_51_11